D-Glutamine and D-glutamate metabolism in Latilactobacillus sakei subsp. carnosus DSM 15831
Subsystem of Lactobacillus sakei subsp. carnosus DSM 15831 (Tjmoutinho/Lactobacillus), a genome-scale metabolic model of Latilactobacillus sakei subsp. carnosus DSM 15831. It holds 3 reactions and 2 genes.
The model file names no subsystems; reactions are grouped by the subsystem or pathway that their identifiers have in BiGG, VMH, KEGG or MetaCyc, so a group may be only a fragment of its pathway.

1. glutamate racemase, EC 5.1.1.3
   L-Glutamate <=> D-Glutamate  (cytosol)
   Genes: 525363_._3_._peg_._737

2. UDP-N-acetylmuramoyl-L-alanine:D-glutamate ligase(ADP-forming), EC 6.3.2.9
   ATP + D-Glutamate + UDP-N-acetylmuramoyl-L-alanine => ADP + Phosphate + H+ + UDP-N-acetylmuramoyl-L-alanyl-D-glutamate  (cytosol)
   Genes: 525363_._3_._peg_._1235

3. UDP-N-acetylmuramate:L-alanine ligase (ADP-forming), EC 6.3.2.8
   ATP + L-Alanine + UDP-MurNAc => ADP + Phosphate + H+ + UDP-N-acetylmuramoyl-L-alanine  (cytosol)

Genes: 525363_._3_._peg_._1235, 525363_._3_._peg_._737